# Sulfur relay system - Arthrobacter sp. Helios
KEGG pathway artl04122
Organism: Arthrobacter sp. Helios (Prokaryotes > Bacteria > Actinomycetota > Arthrobacter)
The steps and any description are KEGG's general ones. This genome's genes are matched to them by orthology.
Only part of this genome's gene assignments is listed here.
Class: Genetic Information Processing > Folding, sorting and degradation

Interactions and regulation (reference wiring, genes placed by orthology):
* ArtHe_14615 [moaD] binds moeB.

Genes:
* mnmA (ArtHe_09530): tRNA-uridine 2-sulfurtransferase [K00566; EC 2.8.1.13]
* ArtHe_05020: sulfurtransferase [K01011; EC 2.8.1.1, 2.8.1.2]
* ArtHe_09085: sulfurtransferase [K01011; EC 2.8.1.1, 2.8.1.2]
* ArtHe_14615: MoaD/ThiS family protein [K03636]
* moaC (ArtHe_03570): cyclic pyranopterin monophosphate synthase [K03637; EC 4.6.1.17]
* moaA (ArtHe_03550): GTP 3',8-cyclase [K03639; EC 4.1.99.22]
* moeB (ArtHe_09750): sulfur-carrier protein adenylyltransferase/sulfurtransferase [K21147; EC 2.7.7.80, 2.7.7.-, 2.8.1.11, 2.8.1.-]
